One subsystem of AGORA2 Escherichia coli H489, a genome-scale metabolic model of Escherichia coli H489, version 2.01: 16 reactions and 19 genes.

1. ATP:2-deoxy-5-hydroxymethylcytidine-5-diphosphate phosphotransferase
   2-Deoxy-5-hydroxymethylcytidine-5-diphosphate + ATP <-> 2-Deoxy-5-hydroxymethylcytidine-5-triphosphate + ADP  (cytosol)
   Genes: WP_000963837.1

2. Cytosine Deaminase, EC 3.5.4.1
   cytosine + Water + proton -> Ammonium + uracil  (cytosol)
   Genes: ERGG_RS22125 or WP_001301240.1

3. Pyrimidine-Nucleoside Phosphorylase (Uracil), EC 2.4.2.2, 2.4.2.3
   hydrogenphosphate + Uridine <-> alpha-D-Ribose 1-phosphate + uracil  (cytosol)
   Genes: WP_000045178.1 or ERGG_RS01055

4. dCTP aminohydrolase (dUMP-forming)
   dCTP + 2 Water -> dUMP + Ammonium + Diphosphate  (cytosol)
   Genes: ERGG_RS13330 or WP_000553555.1

5. 5-Nucleotidase (dUMP), EC 3.1.3.5, 3.1.3.89
   dUMP + Water -> Deoxyuridine + hydrogenphosphate  (cytosol)
   Genes: ERGG_RS21435 or ERGG_RS08590

6. Dihydropyrimidinase (5, 6-Dihydrouracil), EC 3.5.2.2
   5,6-dihydrouracil + Water -> N-carbamoyl-beta-alaninate + proton  (cytosol)
   Genes: ERGG_RS07240 or ERGG_RS00200

7. Dihydropyrimidinase (Dihydrothymine), EC 3.5.2.2
   5,6-dihydrothymine + Water -> 3-Ureidoisobutyrate + proton  (cytosol)
   Genes: ERGG_RS00200 or ERGG_RS07240

8. DUTP Diphosphatase, EC 3.6.1.-, 3.6.1.23, 3.6.1.9
   dUTP + Water -> dUMP + proton + Diphosphate  (cytosol)
   Genes: (ERGG_RS04915 or WP_000976070.1) or (ERGG_RS10240 or WP_001353786.1 or WP_001281927.1)

9. 5-Methylcytosine aminohydrolase, EC 3.5.4.1
   5-Methylcytosine + Water + proton -> Ammonium + Thymine  (cytosol)
   Genes: ERGG_RS22125 or WP_001301240.1

10. Thymidine Phosphorylase, EC 2.4.2.2, 2.4.2.4
   hydrogenphosphate + Thymidine <-> 2-Deoxy-D-ribose 1-phosphate + Thymine  (cytosol)
   Genes: ERGG_RS06200 or WP_000477811.1

11. 5-Nucleotidase (UMP), EC 3.1.3.5
   Water + UMP -> hydrogenphosphate + Uridine  (cytosol)
   Genes: ERGG_RS21435

12. 5-Nucleotidase (dCMP), EC 3.1.3.5, 3.1.3.89
   dCMP + Water -> Deoxycytidine + hydrogenphosphate  (cytosol)
   Genes: ERGG_RS21435

13. Deoxycytidine Deaminase, EC 3.5.4.5
   Deoxycytidine + Water + proton -> Deoxyuridine + Ammonium  (cytosol)
   Genes: (ERGG_RS13330 or WP_000553555.1) or ERGG_RS21190

14. 5-Nucleotidase (CMP), EC 3.1.3.5, 3.1.3.91
   CMP + Water -> Cytidine + hydrogenphosphate  (cytosol)
   Genes: ERGG_RS21435

15. Cytidine Deaminase, EC 3.5.4.5
   Cytidine + Water + proton -> Ammonium + Uridine  (cytosol)
   Genes: (WP_000553555.1 or ERGG_RS13330) or ERGG_RS21190

16. 5-Nucleotidase (dTMP), EC 3.1.3.35, 3.1.3.5, 3.1.3.89
   dTMP + Water -> hydrogenphosphate + Thymidine  (cytosol)
   Genes: ERGG_RS21435

Genes: WP_000963837.1, ERGG_RS22125, WP_001301240.1, WP_000553555.1, ERGG_RS13330, ERGG_RS21190, ERGG_RS07240, ERGG_RS00200, ERGG_RS04915, WP_000976070.1, ERGG_RS10240, WP_001353786.1, WP_001281927.1, ERGG_RS21435, ERGG_RS08590, WP_000045178.1, ERGG_RS01055, ERGG_RS06200, WP_000477811.1

Subsystem: Pyrimidine catabolism